Organism: Escherichia coli O127:H6 str. E2348/69
Category: Metabolite Pathway / Metabolic
Propagated by homology from SMP0001906

Summary
The pathway can start in various spots. First step in this case starts with NADH interacting with a menaquinone oxidoreductase resulting in the release of a NADH and a hydrogen Ion, at the same time in the inner membrane a menaquinone interacts with 2 electrons and 2 hydrogen ions thus releasing a menaquinol. This allows for 4 hydrogen ions to be transferred from the cytosol to the periplasmic space. The menaquinol then interacts with a dimethyl sulfoxide reductase resulting in the release of 2 hydrogen ion and 2 electrons. At the same time dimethyl sulfoxide and 2 hydrogen ions interact with the enzyme resulting in the release of a dimethyl sulfide and a water molecule, this reaction happening in the periplasmic space. The second set of reactions starts with a hydrogen interacting with a menaquinone oxidoreductase resulting in the release of two electrons being released into the inner membrane which then react with with 2 hydrogen ion and a menaquinone to produce a menaquinol. This menaquinol then reacts with a trimethylamine N-oxide reductase following the same steps as mentioned before. The third set of reactions starts with with formate interacting with a formate dehydrogenase-O resulting in a release of carbon dioxide and a hydrogen ion, this releases 2 electrons that interact with a menaquinone and two hydrogen ions. This releases a menaquinol which then reacts with a trimethylamine N-oxide reductase following the same steps as mentioned before

References
PMID 7690854, PMID 9205837, PMID 9278503, PMID 8366049, PMID 8157582

Pathway: Dimethyl Sulfoxide Electron Transfer (SMP0473630)